A KEGG organism pathway
Organism: Aliivibrio fischeri MJ11 (Prokaryotes > Bacteria > other Gammaproteobacteria > Aliivibrio) (part 2 of 2)
Projected from a reference pathway through KEGG orthologs, so not all of it need apply to this organism.

Further reactions:
- L-Glutamate <=> L-Glutamine. 2 L-Glutamate + NADP+ <=> L-Glutamine + 2-Oxoglutarate + NADPH + H+ (R00114, EC 1.4.1.13). Catalysed by glutamate synthase (NADPH) large chain: VFMJ11_2230; glutamate synthase (NADPH) small chain: VFMJ11_2231.
- L-Glutamate <=> 2-Oxoglutarate. L-Glutamate + NAD+ + H2O <=> 2-Oxoglutarate + Ammonia + NADH + H+ (R00243, EC 1.4.1.2). Catalysed by glutamate dehydrogenase: VFMJ11_1362.
- 2-Oxoglutarate <=> Succinyl-CoA. 2-Oxoglutarate + CoA + NAD+ <=> Succinyl-CoA + CO2 + NADH + H+ (R08549, EC 1.2.1.105). Catalysed by 2-oxoglutarate dehydrogenase E1 component: sucA (VFMJ11_0861); dihydrolipoyl dehydrogenase: lpdA, VFMJ11_2413; 2-oxoglutarate dehydrogenase E2 component (dihydrolipoamide succinyltransferase): sucB (VFMJ11_0862).
- L-Glutamate <=> 4-Aminobutanoate. L-Glutamate <=> 4-Aminobutanoate + CO2 (R00261, EC 4.1.1.15). Catalysed by glutamate decarboxylase: VFMJ11_1137.
- L-Glutamate <=> L-Glutamyl-tRNA(Glu). tRNA(Glu) + L-Glutamate + ATP <=> L-Glutamyl-tRNA(Glu) + Diphosphate + AMP (R05578, EC 6.1.1.17). Catalysed by glutamyl-tRNA synthetase: gltX (VFMJ11_2020).
- L-Glutamyl-tRNA(Glu) <=> (S)-4-Amino-5-oxopentanoate. L-Glutamyl-tRNA(Glu) + NADPH + H+ <=> (S)-4-Amino-5-oxopentanoate + tRNA(Glu) + NADP+ (R04109, EC 1.2.1.70). Catalysed by glutamyl-tRNA reductase: hemA (VFMJ11_0803).
- (S)-4-Amino-5-oxopentanoate <=> 5-Aminolevulinate. 5-Aminolevulinate <=> (S)-4-Amino-5-oxopentanoate (R02272, EC 5.4.3.8). Catalysed by glutamate-1-semialdehyde 2,1-aminomutase: hemL (VFMJ11_2243).
- 5-Aminolevulinate <=> Porphobilinogen. 2 5-Aminolevulinate <=> Porphobilinogen + 2 H2O (R00036, EC 4.2.1.24). Catalysed by porphobilinogen synthase: hemB (VFMJ11_0052).
- Porphobilinogen <=> Hydroxymethylbilane. 4 Porphobilinogen + H2O <=> Hydroxymethylbilane + 4 Ammonia (R00084, EC 2.5.1.61). Catalysed by hydroxymethylbilane synthase: hemC (VFMJ11_0064).
- Hydroxymethylbilane <=> Uroporphyrinogen III. Hydroxymethylbilane <=> Uroporphyrinogen III + H2O (R03165, EC 4.2.1.75). Catalysed by uroporphyrinogen-III synthase: hemD (VFMJ11_0063).
- Uroporphyrinogen III <=> Precorrin 2. 2 S-Adenosyl-L-methionine + Uroporphyrinogen III <=> 2 S-Adenosyl-L-homocysteine + Precorrin 2 (R03194, EC 2.1.1.107). Catalysed by uroporphyrin-III C-methyltransferase: cobA (VFMJ11_0809); uroporphyrin-III C-methyltransferase: VFMJ11_0062.
- Isocitrate <=> Glyoxylate. Isocitrate <=> Succinate + Glyoxylate (R00479, EC 4.1.3.1). Catalysed by isocitrate/methylisocitrate lyase: aceA (VFMJ11_2106).
- 3-Phospho-D-glycerate <=> 3-Phosphonooxypyruvate. 3-Phospho-D-glycerate + NAD+ <=> 3-Phosphonooxypyruvate + NADH + H+ (R01513, EC 1.1.1.95). Catalysed by D-3-phosphoglycerate dehydrogenase / 2-oxoglutarate reductase: VFMJ11_2211.
- Glycerone phosphate <=> Methylglyoxal. Glycerone phosphate <=> Methylglyoxal + Orthophosphate (R01016, EC 4.2.3.3). Catalysed by methylglyoxal synthase: mgsA (VFMJ11_1735).
- D-Ribose 5-phosphate <=> 5-Phospho-alpha-D-ribose 1-diphosphate. ATP + D-Ribose 5-phosphate <=> AMP + 5-Phospho-alpha-D-ribose 1-diphosphate (R01049, EC 2.7.6.1). Catalysed by ribose-phosphate pyrophosphokinase: VFMJ11_0800.
- L-Lysine <=> N6-Hydroxy-L-lysine. L-Lysine + Oxygen + NADPH + H+ <=> N6-Hydroxy-L-lysine + NADP+ + H2O (R00448, EC 1.14.13.59). Catalysed by lysine N6-hydroxylase: VFMJ11_A0200.
- N6-Hydroxy-L-lysine <=> N6-Acetyl-N6-hydroxy-L-lysine. Acetyl-CoA + N6-Hydroxy-L-lysine <=> CoA + N6-Acetyl-N6-hydroxy-L-lysine (R03168, EC 2.3.1.102). Catalysed by acetyl CoA:N6-hydroxylysine acetyl transferase: VFMJ11_A0198.
- N6-Acetyl-N6-hydroxy-L-lysine <=> N2-Citryl-N6-acetyl-N6-hydroxy-L-lysine. Citrate + N6-Acetyl-N6-hydroxy-L-lysine + ATP <=> N2-Citryl-N6-acetyl-N6-hydroxy-L-lysine + AMP + Diphosphate (R10090, EC 6.3.2.38). Catalysed by N2-citryl-N6-acetyl-N6-hydroxylysine synthase: VFMJ11_A0197.
- N2-Citryl-N6-acetyl-N6-hydroxy-L-lysine <=> Aerobactin. N2-Citryl-N6-acetyl-N6-hydroxy-L-lysine + N6-Acetyl-N6-hydroxy-L-lysine + ATP <=> Aerobactin + AMP + Diphosphate (R10091, EC 6.3.2.39). Catalysed by aerobactin synthase: VFMJ11_A0199.
- Glutaconyl-1-CoA <=> Crotonoyl-CoA. Glutaconyl-1-CoA <=> Crotonoyl-CoA + CO2 (R03028, EC 1.3.8.6, 7.2.4.5). Catalysed by carboxybiotin decarboxylase: VFMJ11_0552.
- L-Serine <=> O-Acetyl-L-serine. L-Serine + Acetyl-CoA <=> O-Acetyl-L-serine + CoA (R00586, EC 2.3.1.30). Catalysed by serine O-acetyltransferase: VFMJ11_0182, VFMJ11_2468.
- Hydrogen sulfide + O-Acetyl-L-serine <=> Acetate + L-Cysteine. O-Acetyl-L-serine + Hydrogen sulfide <=> L-Cysteine + Acetate (R00897, EC 2.5.1.47). Catalysed by cysteine synthase: VFMJ11_1682, cysK (VFMJ11_2028).
- L-Serine <=> 5,10-Methylenetetrahydromethanopterin. L-Serine + 5,6,7,8-Tetrahydromethanopterin <=> 5,10-Methylenetetrahydromethanopterin + Glycine + H2O (R09099, EC 2.1.2.1). Catalysed by glycine hydroxymethyltransferase: glyA.
- 2-Phospho-D-glycerate <=> 3-Phospho-D-glycerate (R01518, EC 5.4.2.12). Catalysed by 2,3-bisphosphoglycerate-independent phosphoglycerate mutase: gpmI (VFMJ11_0193).
- alpha-D-Glucose 6-phosphate <=> beta-D-Fructose 6-phosphate (R02740, EC 5.3.1.9). Catalysed by glucose-6-phosphate isomerase: pgi.
- 4-Hydroxybenzoate <=> Phenol. 4-Hydroxybenzoate <=> Phenol + CO2 (R01238, EC 4.1.1.61). Catalysed by flavin prenyltransferase: VFMJ11_0254.
- Formate <=> CO2. Formate + NAD+ <=> H+ + CO2 + NADH (R00519, EC 1.17.1.9). Catalysed by formate dehydrogenase major subunit: VFMJ11_1441, VFMJ11_A0285; formate dehydrogenase iron-sulfur subunit: VFMJ11_1440; formate dehydrogenase subunit gamma: VFMJ11_1439.
- Formaldehyde <=> S-(Hydroxymethyl)glutathione. Glutathione + Formaldehyde <=> S-(Hydroxymethyl)glutathione (R06982, EC 4.4.1.22). Catalysed by S-(hydroxymethyl)glutathione synthase: gfa (VFMJ11_A0021).
- S-(Hydroxymethyl)glutathione <=> S-Formylglutathione. S-(Hydroxymethyl)glutathione + NAD+ <=> S-Formylglutathione + NADH + H+ (R06983, EC 1.1.1.284). Catalysed by S-(hydroxymethyl)glutathione dehydrogenase / alcohol dehydrogenase: VFMJ11_0659, VFMJ11_0663.
- S-Formylglutathione <=> Formate. S-Formylglutathione + H2O <=> Formate + Glutathione (R00527, EC 3.1.2.12). Catalysed by S-formylglutathione hydrolase: fghA (VFMJ11_0658).
- D-Gluconic acid <=> 6-Phospho-D-gluconate. ATP + D-Gluconic acid <=> ADP + 6-Phospho-D-gluconate (R01737, EC 2.7.1.12). Catalysed by gluconokinase: aroK_2 (VFMJ11_A1081).
- 2-Dehydro-3-deoxy-D-gluconate <=> (4S)-4,6-Dihydroxy-2,5-dioxohexanoate. 2-Dehydro-3-deoxy-D-gluconate + NAD+ <=> (4S)-4,6-Dihydroxy-2,5-dioxohexanoate + NADH + H+ (R01542, EC 1.1.1.127). Catalysed by 2-dehydro-3-deoxy-D-gluconate 5-dehydrogenase: kduD (VFMJ11_A1116).
- L-Aspartate 4-semialdehyde <=> (2S,4S)-4-Hydroxy-2,3,4,5-tetrahydrodipicolinate. L-Aspartate 4-semialdehyde + Pyruvate <=> (2S,4S)-4-Hydroxy-2,3,4,5-tetrahydrodipicolinate + H2O (R10147, EC 4.3.3.7). Catalysed by 4-hydroxy-tetrahydrodipicolinate synthase: dapA (VFMJ11_2052).
- 3-Hydroxypimeloyl-CoA <=> 3-Oxopimeloyl-CoA. 3-Hydroxypimeloyl-CoA + NAD+ <=> 3-Oxopimeloyl-CoA + NADH + H+ (R05305, EC 1.1.1.35). Catalysed by 3-hydroxyacyl-CoA dehydrogenase / enoyl-CoA hydratase / 3-hydroxybutyryl-CoA epimerase: fadJ; 3-hydroxyacyl-CoA dehydrogenase / enoyl-CoA hydratase / 3-hydroxybutyryl-CoA epimerase / enoyl-CoA isomerase: fadB.
- 3-Oxopimeloyl-CoA <=> Glutaryl-CoA. 3-Oxopimeloyl-CoA + CoA <=> Glutaryl-CoA + Acetyl-CoA (R05586, EC 2.3.1.16). Catalysed by acetyl-CoA acyltransferase: fadA, fadI.
- Urea <=> HCO3- + Ammonia. Urea + 2 H2O <=> HCO3- + 2 Ammonia (R13420, EC 3.5.1.5). Catalysed by urease subunit alpha: ureC (VFMJ11_0691); urease subunit beta: ureB (VFMJ11_0692); urease subunit gamma: ureA (VFMJ11_0693).
- Ammonia <=> L-Glutamine. ATP + L-Glutamate + Ammonia <=> ADP + Orthophosphate + L-Glutamine (R00253, EC 6.3.1.2). Catalysed by glutamine synthetase: glnA (VFMJ11_0096).
- Dimethyl sulfide <=> Dimethyl sulfoxide. Dimethyl sulfide + Menaquinone + H2O <=> Dimethyl sulfoxide + Menaquinol (R09501, EC 1.8.5.3). Catalysed by anaerobic dimethyl sulfoxide reductase subunit A: VFMJ11_A0106; anaerobic dimethyl sulfoxide reductase subunit B: dmsB (VFMJ11_A0105); anaerobic dimethyl sulfoxide reductase subunit C: dmsC (VFMJ11_A0104).
- Acrylic acid <=> Acrylamide. Acrylic acid + Ammonia <=> Acrylamide + H2O (R05551, EC 3.5.1.4). Catalysed by amidase: VFMJ11_1579.
- 3'-Phosphoadenylyl sulfate <=> Adenylyl sulfate. 3'-Phosphoadenylyl sulfate + H2O <=> Adenylyl sulfate + Orthophosphate (R00508, EC 3.1.3.7). Catalysed by 3'(2'), 5'-bisphosphate nucleotidase: cysQ (VFMJ11_2585).
- O-Succinyl-L-homoserine + Hydrogen sulfide <=> L-Homocysteine + Succinate (R01288, EC 2.5.1.48). Catalysed by cystathionine gamma-synthase: metB (VFMJ11_2379).
- Thiosulfate <=> Sulfite. Thiosulfate + Cyanide ion <=> Sulfite + Thiocyanate (R01931, EC 2.8.1.1). Catalysed by thiosulfate/3-mercaptopyruvate sulfurtransferase: VFMJ11_1469, VFMJ11_A0124; thiosulfate sulfurtransferase: VFMJ11_2572; thiosulfate sulfurtransferase: VFMJ11_A0152.
- Carbamoyl phosphate <=> Ammonia + CO2. ATP + Ammonia + HCO3- <=> ADP + Carbamoyl phosphate + H2O (R00150, EC 2.7.2.2). Catalysed by carbamate kinase: VFMJ11_A1243.
- D-Glucose 1-phosphate <=> UDP-glucose. UTP + D-Glucose 1-phosphate <=> Diphosphate + UDP-glucose (R00289, EC 2.7.7.9). Catalysed by UTP--glucose-1-phosphate uridylyltransferase: galU (VFMJ11_0333).
- UDP-glucose <=> UDP-glucuronate. UDP-glucose + H2O + 2 NAD+ <=> UDP-glucuronate + 2 NADH + 2 H+ (R00286, EC 1.1.1.22). Catalysed by UDPglucose 6-dehydrogenase: VFMJ11_0190.
- O-Phospho-L-serine <=> L-Serine. O-Phospho-L-serine + H2O <=> L-Serine + Orthophosphate (R00582, EC 3.1.3.3). Catalysed by phosphoserine phosphatase: VFMJ11_0511.
- (R)-Lactate <=> Pyruvate. (R)-Lactate + NAD+ <=> Pyruvate + NADH + H+ (R00704, EC 1.1.1.28). Catalysed by D-lactate dehydrogenase: VFMJ11_1128.
- Ethanol <=> Acetaldehyde. Ethanol + NAD+ <=> Acetaldehyde + NADH + H+ (R00754, EC 1.1.1.1). Catalysed by S-(hydroxymethyl)glutathione dehydrogenase / alcohol dehydrogenase: VFMJ11_0659, VFMJ11_0663; acetaldehyde dehydrogenase / alcohol dehydrogenase: VFMJ11_0957; alcohol dehydrogenase: VFMJ11_1266.
- D-Fructose 1-phosphate <=> Glycerone phosphate. D-Fructose 1-phosphate <=> Glycerone phosphate + D-Glyceraldehyde (R02568, EC 4.1.2.13). Catalysed by fructose-bisphosphate aldolase, class II: fbaA.
- alpha-D-Glucose <=> beta-D-Glucose (R01602, EC 5.1.3.3). Catalysed by aldose 1-epimerase: galM (VFMJ11_A0393).
- D-Glucose 1-phosphate <=> alpha-D-Glucose 6-phosphate (R00959, EC 5.4.2.2). Catalysed by phosphoglucomutase: pgm (VFMJ11_0854).
- Butanal <=> Butanoyl-CoA. Butanal + CoA + NAD+ <=> Butanoyl-CoA + NADH + H+ (R01172, EC 1.2.1.10). Catalysed by acetaldehyde dehydrogenase / alcohol dehydrogenase: VFMJ11_0957.
- Butanoyl-CoA <=> Crotonoyl-CoA. Butanoyl-CoA + NAD+ <=> Crotonoyl-CoA + NADH + H+ (R01171, EC 1.3.1.44). Catalysed by enoyl-[acyl-carrier protein] reductase / trans-2-enoyl-CoA reductase (NAD+): VFMJ11_0926.
- Benzoyl phosphate <=> Benzoate. Benzoyl phosphate + H2O <=> Benzoate + Orthophosphate (R01421, EC 3.6.1.7). Catalysed by acylphosphatase: VFMJ11_1595.
- Pyridoxamine <=> Pyridoxal. Pyridoxamine + H2O + Oxygen <=> Pyridoxal + Ammonia + Hydrogen peroxide (R01710, EC 1.4.3.5). Catalysed by pyridoxamine 5'-phosphate oxidase: pdxH (VFMJ11_A1255).
- Pyridoxine <=> Pyridoxal. Pyridoxine + Oxygen <=> Pyridoxal + Hydrogen peroxide (R01711, EC 1.4.3.5). Catalysed by pyridoxamine 5'-phosphate oxidase: pdxH.
- L-Homoserine <=> O-Phospho-L-homoserine. ATP + L-Homoserine <=> ADP + O-Phospho-L-homoserine (R01771, EC 2.7.1.39). Catalysed by homoserine kinase: thrB (VFMJ11_2223).
- O-Phospho-L-homoserine <=> L-Threonine. O-Phospho-L-homoserine + H2O <=> L-Threonine + Orthophosphate (R01466, EC 4.2.3.1). Catalysed by threonine synthase: VFMJ11_1561, thrC (VFMJ11_2222).
- L-Threonine <=> Glycine. L-Threonine <=> Glycine + Acetaldehyde (R00751, EC 4.1.2.48). Catalysed by threonine aldolase: VFMJ11_A0544.
- L-Homoserine <=> L-Aspartate 4-semialdehyde. L-Homoserine + NAD+ <=> L-Aspartate 4-semialdehyde + NADH + H+ (R01773, EC 1.1.1.3). Catalysed by bifunctional aspartokinase / homoserine dehydrogenase 1: VFMJ11_2224; bifunctional aspartokinase / homoserine dehydrogenase 2: VFMJ11_2378.
- L-Homoserine <=> L-Aspartate 4-semialdehyde. L-Homoserine + NADP+ <=> L-Aspartate 4-semialdehyde + NADPH + H+ (R01775, EC 1.1.1.3). Catalysed by bifunctional aspartokinase / homoserine dehydrogenase 1: VFMJ11_2224; bifunctional aspartokinase / homoserine dehydrogenase 2: VFMJ11_2378.
- L-Homoserine <=> O-Succinyl-L-homoserine. Succinyl-CoA + L-Homoserine <=> CoA + O-Succinyl-L-homoserine (R01777, EC 2.3.1.46). Catalysed by homoserine O-succinyltransferase/O-acetyltransferase: metA (VFMJ11_2169).
- Trimethylamine N-oxide <=> Trimethylamine. Trimethylamine + 2 Ferricytochrome c + H2O <=> Trimethylamine N-oxide + 2 Ferrocytochrome c + 2 H+ (R02560, EC 1.7.2.3). Catalysed by trimethylamine-N-oxide reductase (cytochrome c): torA (VFMJ11_A0336); trimethylamine-N-oxide reductase (cytochrome c): VFMJ11_A0222, VFMJ11_A1109.
- N-Succinyl-LL-2,6-diaminoheptanedioate <=> LL-2,6-Diaminoheptanedioate. N-Succinyl-LL-2,6-diaminoheptanedioate + H2O <=> Succinate + LL-2,6-Diaminoheptanedioate (R02734, EC 3.5.1.18). Catalysed by succinyl-diaminopimelate desuccinylase: dapE (VFMJ11_2048).
- LL-2,6-Diaminoheptanedioate <=> meso-2,6-Diaminoheptanedioate (R02735, EC 5.1.1.7). Catalysed by diaminopimelate epimerase: dapF (VFMJ11_2608).
- meso-2,6-Diaminoheptanedioate <=> L-Lysine. meso-2,6-Diaminoheptanedioate <=> L-Lysine + CO2 (R00451, EC 4.1.1.20). Catalysed by diaminopimelate decarboxylase: lysA (VFMJ11_2609).
- D-Fructose <=> D-Fructose 1-phosphate. Protein N(pi)-phospho-L-histidine + D-Fructose <=> Protein histidine + D-Fructose 1-phosphate (R03232, EC 2.7.1.202). Catalysed by fructose PTS system EIIA component: VFMJ11_A0406; fructose PTS system EIIB component: VFMJ11_A0801; fructose PTS system EIIBC or EIIC component: VFMJ11_A1058.
- 7-Methyl-3-oxo-6-octenoyl-CoA <=> 5-Methylhex-4-enoyl-CoA + Acetyl-CoA. 7-Methyl-3-oxo-6-octenoyl-CoA + CoA <=> 5-Methylhex-4-enoyl-CoA + Acetyl-CoA (R08091, EC 2.3.1.16). Catalysed by acetyl-CoA acyltransferase: fadA, fadI.
- (2E)-5-Methylhexa-2,4-dienoyl-CoA <=> 3-Hydroxy-5-methylhex-4-enoyl-CoA. (2E)-5-Methylhexa-2,4-dienoyl-CoA + H2O <=> 3-Hydroxy-5-methylhex-4-enoyl-CoA (R08093, EC 4.2.1.17). Catalysed by 3-hydroxyacyl-CoA dehydrogenase / enoyl-CoA hydratase / 3-hydroxybutyryl-CoA epimerase: fadJ; 3-hydroxyacyl-CoA dehydrogenase / enoyl-CoA hydratase / 3-hydroxybutyryl-CoA epimerase / enoyl-CoA isomerase: fadB.
- 3-Hydroxy-5-methylhex-4-enoyl-CoA <=> 5-Methyl-3-oxo-4-hexenoyl-CoA. 3-Hydroxy-5-methylhex-4-enoyl-CoA + NAD+ <=> 5-Methyl-3-oxo-4-hexenoyl-CoA + NADH + H+ (R08094, EC 1.1.1.35). Catalysed by 3-hydroxyacyl-CoA dehydrogenase / enoyl-CoA hydratase / 3-hydroxybutyryl-CoA epimerase: fadJ; 3-hydroxyacyl-CoA dehydrogenase / enoyl-CoA hydratase / 3-hydroxybutyryl-CoA epimerase / enoyl-CoA isomerase: fadB.
- 5-Methyl-3-oxo-4-hexenoyl-CoA <=> 3-Methylcrotonyl-CoA. 5-Methyl-3-oxo-4-hexenoyl-CoA + CoA <=> 3-Methylcrotonyl-CoA + Acetyl-CoA (R08095, EC 2.3.1.16). Catalysed by acetyl-CoA acyltransferase: fadA, fadI.
- O-Phospho-L-serine <=> 3-Phosphonooxypyruvate. O-Phospho-L-serine + 2-Oxoglutarate <=> 3-Phosphonooxypyruvate + L-Glutamate (R04173, EC 2.6.1.52). Catalysed by phosphoserine aminotransferase: serC (VFMJ11_0937).
- 2,3,4,5-Tetrahydrodipicolinate <=> (2S,4S)-4-Hydroxy-2,3,4,5-tetrahydrodipicolinate. 2,3,4,5-Tetrahydrodipicolinate + NAD+ + H2O <=> (2S,4S)-4-Hydroxy-2,3,4,5-tetrahydrodipicolinate + NADH + H+ (R04198, EC 1.17.1.8). Catalysed by 4-hydroxy-tetrahydrodipicolinate reductase: dapB (VFMJ11_0470).
- 2,3,4,5-Tetrahydrodipicolinate <=> (2S,4S)-4-Hydroxy-2,3,4,5-tetrahydrodipicolinate. 2,3,4,5-Tetrahydrodipicolinate + NADP+ + H2O <=> (2S,4S)-4-Hydroxy-2,3,4,5-tetrahydrodipicolinate + NADPH + H+ (R04199, EC 1.17.1.8). Catalysed by 4-hydroxy-tetrahydrodipicolinate reductase: dapB.
- 2,3,4,5-Tetrahydrodipicolinate <=> N-Succinyl-2-L-amino-6-oxoheptanedioate. Succinyl-CoA + 2,3,4,5-Tetrahydrodipicolinate + H2O <=> CoA + N-Succinyl-2-L-amino-6-oxoheptanedioate (R04365, EC 2.3.1.117). Catalysed by 2,3,4,5-tetrahydropyridine-2,6-dicarboxylate N-succinyltransferase: dapD (VFMJ11_0590).
- N-Succinyl-LL-2,6-diaminoheptanedioate <=> N-Succinyl-2-L-amino-6-oxoheptanedioate. N-Succinyl-LL-2,6-diaminoheptanedioate + 2-Oxoglutarate <=> N-Succinyl-2-L-amino-6-oxoheptanedioate + L-Glutamate (R04475, EC 2.6.1.17). Catalysed by acetylornithine/N-succinyldiaminopimelate aminotransferase: VFMJ11_2396.
- trans-3-Chloro-2-propene-1-ol <=> trans-3-Chloroallyl aldehyde. trans-3-Chloro-2-propene-1-ol + NAD+ <=> trans-3-Chloroallyl aldehyde + NADH + H+ (R05233, EC 1.1.1.1). Catalysed by S-(hydroxymethyl)glutathione dehydrogenase / alcohol dehydrogenase: VFMJ11_0659, VFMJ11_0663; acetaldehyde dehydrogenase / alcohol dehydrogenase: VFMJ11_0957; alcohol dehydrogenase: VFMJ11_1266.
- cis-3-Chloro-2-propene-1-ol <=> cis-3-Chloroallyl aldehyde. cis-3-Chloro-2-propene-1-ol + NAD+ <=> cis-3-Chloroallyl aldehyde + NADH + H+ (R05234, EC 1.1.1.1). Catalysed by S-(hydroxymethyl)glutathione dehydrogenase / alcohol dehydrogenase: VFMJ11_0659, VFMJ11_0663; acetaldehyde dehydrogenase / alcohol dehydrogenase: VFMJ11_0957; alcohol dehydrogenase: VFMJ11_1266.
- Benzoylacetyl-CoA <=> Benzoyl-CoA. Benzoylacetyl-CoA + CoA <=> Benzoyl-CoA + Acetyl-CoA (R05506, EC 2.3.1.16). Catalysed by acetyl-CoA acyltransferase: fadA, fadI.
- Phenylpropanoate <=> trans-Cinnamate. Phenylpropanoate + NAD+ <=> trans-Cinnamate + NADH + H+ (R02252, EC 1.3.1.31). Catalysed by 2-enoate reductase: VFMJ11_A0422.
- 1-Hydroxymethylnaphthalene <=> 1-Naphthaldehyde. 1-Hydroxymethylnaphthalene + NAD+ <=> 1-Naphthaldehyde + NADH + H+ (R06917, EC 1.1.1.1). Catalysed by S-(hydroxymethyl)glutathione dehydrogenase / alcohol dehydrogenase: VFMJ11_0659, VFMJ11_0663; acetaldehyde dehydrogenase / alcohol dehydrogenase: VFMJ11_0957; alcohol dehydrogenase: VFMJ11_1266.
- (2-Naphthyl)methanol <=> 2-Naphthaldehyde. (2-Naphthyl)methanol + NAD+ <=> 2-Naphthaldehyde + NADH + H+ (R06927, EC 1.1.1.1). Catalysed by S-(hydroxymethyl)glutathione dehydrogenase / alcohol dehydrogenase: VFMJ11_0659, VFMJ11_0663; acetaldehyde dehydrogenase / alcohol dehydrogenase: VFMJ11_0957; alcohol dehydrogenase: VFMJ11_1266.
- 2-Phenylacetamide <=> Phenylacetic acid. 2-Phenylacetamide + H2O <=> Phenylacetic acid + Ammonia (R02540, EC 3.5.1.4). Catalysed by amidase: VFMJ11_1579.
- Benzamide <=> Benzoate. Benzamide + H2O <=> Benzoate + Ammonia (R05590, EC 3.5.1.4). Catalysed by amidase: VFMJ11_1579.
- Trinitrotoluene <=> 4-Hydroxylamino-2,6-dinitrotoluene. Trinitrotoluene + 2 NADPH + 2 H+ <=> 4-Hydroxylamino-2,6-dinitrotoluene + 2 NADP+ + H2O (R08014, EC 1.-.-.-). Catalysed by N-ethylmaleimide reductase: VFMJ11_A0147, VFMJ11_A1170.
- Trinitrotoluene <=> 4-Hydroxylamino-2,6-dinitrotoluene. Trinitrotoluene + 2 NADH + 2 H+ <=> 4-Hydroxylamino-2,6-dinitrotoluene + 2 NAD+ + H2O (R08017, EC 1.-.-.-). Catalysed by N-ethylmaleimide reductase: VFMJ11_A0147, VFMJ11_A1170.
- Trinitrotoluene <=> 2-Hydroxylamino-4,6-dinitrotoluene. Trinitrotoluene + 2 NADH + 2 H+ <=> 2-Hydroxylamino-4,6-dinitrotoluene + 2 NAD+ + H2O (R08042, EC 1.-.-.-). Catalysed by N-ethylmaleimide reductase: VFMJ11_A0147, VFMJ11_A1170.
- 3,24-Dioxocholest-4-en-26-oyl-CoA <=> 3-Oxochol-4-en-24-oyl-CoA. 3,24-Dioxocholest-4-en-26-oyl-CoA + CoA <=> 3-Oxochol-4-en-24-oyl-CoA + Propanoyl-CoA (R13467, EC 2.3.1.16). Catalysed by acetyl-CoA acyltransferase: fadA, fadI.
- 3,22-Dioxochol-4-en-24-oyl-CoA <=> 3-Oxopregnene-20-carboxyl-CoA. 3,22-Dioxochol-4-en-24-oyl-CoA + CoA <=> 3-Oxopregnene-20-carboxyl-CoA + Acetyl-CoA (R13471, EC 2.3.1.16). Catalysed by acetyl-CoA acyltransferase: fadA, fadI.
- 3-[(3aS,4S,5R,7aS)-5-Hydroxy-7a-methyl-1-oxooctahydro-1H-inden-4-yl]-3-oxopropanoyl-CoA <=> (3aS,4S,5R,7aS)-5-Hydroxy-7a-methyl-1-oxooctahydro-1H-indene-4-carboxyl-CoA + Acetyl-CoA. 3-[(3aS,4S,5R,7aS)-5-Hydroxy-7a-methyl-1-oxooctahydro-1H-inden-4-yl]-3-oxopropanoyl-CoA + CoA <=> (3aS,4S,5R,7aS)-5-Hydroxy-7a-methyl-1-oxooctahydro-1H-indene-4-carboxyl-CoA + Acetyl-CoA (R13479, EC 2.3.1.16). Catalysed by acetyl-CoA acyltransferase: fadA, fadI.
- 9-Carboxy-6-methyl-3,7-dioxononanoyl-CoA <=> 7-Carboxy-4-methyl-5-oxoheptanoyl-CoA. 9-Carboxy-6-methyl-3,7-dioxononanoyl-CoA + CoA <=> 7-Carboxy-4-methyl-5-oxoheptanoyl-CoA + Acetyl-CoA (R13483, EC 2.3.1.16). Catalysed by acetyl-CoA acyltransferase: fadA, fadI.

Other genes on the map:
- VFMJ11_A1117: 4-deoxy-L-threo-5-hexosulose-uronate ketol-isomerase [K01815; EC 5.3.1.17]
- torC (VFMJ11_A0335): trimethylamine-N-oxide reductase c-type cytochrome TorC [K03532]
- VFMJ11_1674: chaperone protein TorD [K03533]
- fdx (VFMJ11_0636): ferredoxin, 2Fe-2S type, ISC system [K04755]
- VFMJ11_A0223: cytoChrome c-type protein TorY [K07821]

Name of this pathway: Microbial metabolism in diverse environments - Aliivibrio fischeri MJ11
KEGG pathway vfm01120

Modules complete in this genome:
- Ectoine biosynthesis, aspartate => ectoine (M00033)
- Pentose phosphate pathway (Pentose phosphate cycle) (M00004)
- Pentose phosphate pathway, oxidative phase, glucose-6P => ribulose-5P (M00006)
- Pentose phosphate pathway, non-oxidative phase, fructose-6P => ribose-5P (M00007)
- Entner-Doudoroff pathway, glucose-6P => glyceraldehyde-3P + pyruvate (M00008)
- Assimilatory sulfate reduction, sulfate => H2S (M00176)
- Dissimilatory nitrate reduction, nitrate => ammonia (M00530)
- Phosphate acetyltransferase-acetate kinase pathway, acetyl-CoA => acetate (M00579)
- CAM (Crassulacean acid metabolism), dark (M00168)

Related pathways:
- Glycolysis / Gluconeogenesis; Citrate cycle (TCA cycle); Pentose phosphate pathway; Fructose and mannose metabolism; Ascorbate and aldarate metabolism; Purine metabolism; Glycine, serine and threonine metabolism; Lysine biosynthesis; Lysine degradation; Tyrosine metabolism; Phenylalanine metabolism; Benzoate degradation; Inositol phosphate metabolism; Pyruvate metabolism; Chloroalkane and chloroalkene degradation; Naphthalene degradation; Aminobenzoate degradation; Glyoxylate and dicarboxylate metabolism; Nitrotoluene degradation; Styrene degradation; Methane metabolism; Carbon fixation by Calvin cycle; Other carbon fixation pathways; Vitamin B6 metabolism; Nicotinate and nicotinamide metabolism; Pinene, camphor and geraniol degradation; Nitrogen metabolism; Sulfur metabolism; Caprolactam degradation
